EMBL GEMs Corynebacterium casei LMG S 19264, a genome-scale metabolic model of Corynebacterium casei LMG S 19264: subsystems with one or two reactions
The model file names no subsystems; reactions are grouped by the subsystem or pathway that their identifiers have in BiGG, VMH, KEGG or MetaCyc, so a group may be only a fragment of its pathway.

PHAs Metabolism
1. 3 Hydroxyacyl ACPCoA Transacylase (3HAACOAT140)
   (R)-3-Hydroxytetradecanoyl-[acyl-carrier protein] + CoA <=> Acyl carrier protein + (R)-3-hydroxytetradecanoyl-coa  (cytosol)
2. 3R  3 Hydroxyacyl CoANADP oxidoreductase (RHACOAR140), EC 1.1.1.36
   3-Oxotetradecanoyl-CoA + H+ + NADPH <=> NADP+ + (R)-3-hydroxytetradecanoyl-coa  (cytosol)

Benzoate degradation
1. 3-oxoadipyl-CoA thiolase (3OXCOAT), EC 2.3.1.174
   CoA + 3-Oxoadipyl-CoA => Acetyl-CoA + Succinyl-CoA  (cytosol)
   Genes: WP_025388309.1 or WP_025388321.1

Urea cycle and metabolism of amino groups
1. 4-Aminobutyraldehyde:NAD+ oxidoreductase (4ABUTD), EC 1.2.1.3
   4-Aminobutanal + H2O + NADP+ => 4-Aminobutanoate + 2 H+ + NADPH  (cytosol)
   Genes: WP_006822587.1

Aminosugars metabolism
1. Phosphoacetylglucosamine mutase (ACGAMPM), EC 5.4.2.3
   N-Acetyl-D-glucosamine 6-phosphate <=> N-Acetyl-D-glucosamine 1-phosphate  (cytosol)
   Genes: WP_006823270.1

Carbohydrate Metabolism
1. Acetolactate decarboxylase (ACLDC), EC 4.1.1.5
   (S)-2-Acetolactate + H+ => CO2 + R Acetoin  (cytosol)
   Genes: WP_025387165.1

Propanoate metabolism
1. Acetyl-CoA synthase (propionate) (ACS2), EC 6.2.1.17
   ATP + CoA + Propionate (n-C3:0) => AMP + Propanoyl-CoA + Diphosphate  (cytosol)
   Genes: WP_006821336.1

Nucleotide Metabolism
1. Adenylate kinase (Inorganic triphosphate) (ADK2), EC 2.7.4.3
   AMP + Inorganic triphosphate <=> ADP + Diphosphate  (cytosol)
   Genes: WP_006823250.1
2. CTP synthase  NH3 (CTPS1), EC 6.3.4.2
   ATP + Ammonium + UTP => ADP + CTP + 2 H+ + Phosphate  (cytosol)
   Genes: WP_025387304.1

Coenzymes and prosthetic groups
1. 4 amino 5 hydroxymethyl 2 methylpyrimidine synthetase (AHMMPS_1)
   5-amino-1-(5-phospho-D-ribosyl)imidazole + H2O => 4-Amino-5-hydroxymethyl-2-methylpyrimidine + Glycolaldehyde + 0.5 O2 + Phosphate  (cytosol)
   Genes: WP_025387176.1

IMP Biosynthesis
1. Phosphoribosylaminoimidazole carboxylase (AIRCr), EC 4.1.1.21
   5-amino-1-(5-phospho-D-ribosyl)imidazole + CO2 <=> 5-amino-1-(5-phospho-D-ribosyl)imidazole-4-carboxylate + H+  (cytosol)
   Genes: (WP_006821491.1 and WP_081748458.1) or (WP_006821978.1 and WP_081748458.1)

Glycerolipid metabolism
1. Alcohol dehydrogenase  glycerol  NADP (ALCD19y), EC 1.1.1.72
   D-Glyceraldehyde + H+ + NADPH => Glycerol + NADP+  (cytosol)
   Genes: WP_081748444.1
2. D-Glyceraldehyde dehydrogenase (GLYALDDr), EC 1.2.1.3
   D-Glyceraldehyde + H2O + NAD+ => (R)-Glycerate + 2 H+ + NADH  (cytosol)
   Genes: WP_006822587.1 or WP_006823286.1 or WP_025388327.1

Ubiquinone Biosynthesis
1. S-adenosylmethione:2-demthylmenaquinone methyltransferase (menaquinone 8) (AMMQT8)
   2-Demethylmenaquinone 8 + S-Adenosyl-L-methionine + H+ => S-Adenosyl-L-homocysteine + Menaquinol 8  (cytosol)
   Genes: WP_025387064.1

Starch metabolism
1. Amylose hydrolysis by alpha-1,4-amylase (AMYLe)
   199 H2O + Amylose (n=300 repeat units, alpha-1,4-glc) => 100 D-Glucose + 100 Maltose  (extracellular space)
   Genes: WP_025387711.1

beta-Alanine metabolism
1. B alanine pyruvate aminotransferase (APATr), EC 2.6.1.18
   Beta-Alanine + Pyruvate <=> L-Alanine + Malonate semialdehyde  (cytosol)

Alternate Carbon and Nitrogen source, Amines and Polyamines Metabolism
1. Betaine-aldehyde dehydrogenase (BETALDHy), EC 1.2.1.8
   Betaine aldehyde + H2O + NADP+ => Glycine betaine + 2 H+ + NADPH  (cytosol)
   Genes: WP_025387152.1

Aromatic Compounds Degradation, Toluene Pathway
1. Catechol 2 3 dioxygenase (CAT23DOX), EC 1.13.11.2
   O2 + Catechol => 2-Hydroxymuconate semialdehyde  (cytosol)
   Genes: WP_025388332.1
2. 2 hydroxymuconic semi aldehyde (HMSH), EC 3.7.1.9
   H2O + 2-Hydroxymuconate semialdehyde => Formate + 2 H+ + 2-Oxopent-4-enoate  (cytosol)
   Genes: WP_025386984.1

Other Amino Acid Metabolism
1. Choline dehydrogenase (CHOLD), EC 1.1.1.1
   Choline + NAD+ => Betaine aldehyde + H+ + NADH  (cytosol)
   Genes: WP_025387151.1
2. D amino acid oxidase (DALAOX), EC 1.4.3.3
   D-Alanine + H2O + O2 => Hydrogen peroxide + Ammonium + Pyruvate  (cytosol)
   Genes: WP_006821321.1

Other function
1. Choline dehydrogenase  FAD dependent (CHOLD2), EC 1.1.99.1
   Choline + FAD => Betaine aldehyde + FADH2  (cytosol)
   Genes: WP_025388329.1

Pyrimidine metabolism
1. DCTP deaminase (DCTPD2), EC 3.5.4.13
   CTP + H+ + H2O => Ammonium + UTP  (cytosol)
   Genes: WP_006822566.1

Secondary transporters
1. 2-dehydro-3-deoxy-D-gluconate transport via proton symport, reversible (DDGLCNt2r)
   2-Dehydro-3-deoxy-D-gluconate [extracellular space] + H+ [extracellular space] <=> 2-Dehydro-3-deoxy-D-gluconate [cytosol] + H+ [cytosol]

Purine metabolism
1. Deoxyguanosine kinase (DGNSK), EC 2.7.1.113, 2.7.1.145, 2.7.1.74
   ATP + Deoxyguanosine => ADP + DGMP + H+  (cytosol)
2. Nucleoside diphosphate kinase  ATPIDP (NDPK9), EC 2.7.4.6
   ATP + IDP => ADP + ITP  (cytosol)
   Genes: WP_006821946.1

Folate biosynthesis
1. Dihydroneopterin aldolase (DHNPA_1)
   Dihydroneopterin => Glycolaldehyde + 2 Amino 4 hydroxy 6 hydroxymethyl 7 8 dihydropteridine  (cytosol)
2. PABB, EC 2.6.1.85
   Chorismate + Ammonium => 4-amino-4-deoxychorismate + H2O  (cytosol)
   Genes: WP_025388239.1

UTP/CTP de novo Synthesis
1. DHORD3, EC 1.3.3.1
   (S)-Dihydroorotate + Menaquinone 6 <=> Orotate + Menaquinol 6  (cytosol)
   Genes: WP_006823703.1

Phenylacetyl-CoA pathway
1. 1,2-Dihydroxy-1,2-dihydrophenylacetyl-CoA Hydratase/Isomerase/Ketothiolase complex (DHPACCOAHIT)
   CoA + 2 H2O + 1,2-Dihydroxy-1,2-dihydrophenylacetyl-CoA => (3S)-3-Hydroxyadipyl-CoA + Acetyl-CoA + H+ + H2  (cytosol)
   Genes: WP_025388308.1 and WP_025388309.1 and WP_025388311.1

Riboflavin metabolism
1. GTP cyclohydrolase II (GTPCII)
   GTP + 3 H2O => Formate + 2 H+ + Diphosphate + 2 5 Diamino 6 hydroxy 4 5 phosphoribosylamino pyrimidine  (cytosol)
   Genes: WP_025387574.1
2. Diaminohydroxyphosphoribosylaminopyrimidine deaminase (DHPPDA)
   H+ + H2O + 2 5 Diamino 6 hydroxy 4 5 phosphoribosylamino pyrimidine => 5-Amino-6-(5'-phosphoribosylamino)uracil + Ammonium  (cytosol)
   Genes: WP_006823754.1

Fatty Acid Degradation
1. Fatty acid  CoA ligase  tetradecanoate (FACOAL140)
   ATP + CoA + Tetradecanoate (n-C14:0) => AMP + Diphosphate + Tetradecanoyl-CoA (n-C14:0CoA)  (cytosol)
   Genes: WP_025386994.1 or WP_025387024.1

Fatty Acid Metabolism
1. Fatty acid synthase  n C120 (FAS120), EC 2.3.1.85
   Decanoate (n-C10:0) + 3 H+ + Malonyl-CoA + 2 NADPH => CO2 + CoA + Dodecanoate (n-C12:0) + H2O + 2 NADP+  (cytosol)

Central Metabolism
1. 3-oxoacid CoA-transferase (Succinyl-CoA: acetoacetate) (OCOAT1), EC 2.8.3.5
   Acetoacetate + Succinyl-CoA => Acetoacetyl-CoA + Succinate  (cytosol)
   Genes: WP_025388318.1 and WP_025388319.1
2. Fumarate reductase / succinate dehydrogenase (irreversible) (periplasmic, membrane potential dissipating) (FRD2rpp)
   Menaquinone 8 [cytosol] + Succinate [cytosol] + 2 H+ [periplasm] => Fumarate [cytosol] + 2 H+ [cytosol] + Menaquinol 8 [cytosol]
   Genes: WP_025387005.1 and WP_025387006.1 and WP_025387007.1

One carbon pool by folate
1. Glycine cleavage complex (GCCb), EC 2.1.2.10
   5,6,7,8-Tetrahydrofolate + S Aminomethyldihydrolipoylprotein => 5,10-Methylenetetrahydrofolate + Ammonium + Dihydrolipolprotein  (cytosol)
   Genes: WP_025387379.1 or (WP_025387376.1 and WP_025387379.1)

Glycogen Metabolism
1. Glycogen hydrolysis by samylases (GLYCOe)
   1124 H2O + Glycogen (n=1500 repeat units) (glc alpha 1,4/6 glc) => 750 D-Glucose + 375 Maltose  (extracellular space)
   Genes: WP_025387711.1

Calvin cycle/Pentose phosphate pathway
1. Glyoxalase I; Ni-dependent (GLYOX_1), EC 4.4.1.5
   (R)-S-Lactoylglutathione <=> Reduced glutathione + Methylglyoxal  (cytosol)

Butanoate metabolism
1. HCO3 equilibration reaction (HCO3E), EC 4.2.1.1
   CO2 + H2O <=> H+ + Bicarbonate  (cytosol)
   Genes: WP_035095172.1 (can also be spontaneous)

Tyrosine metabolism
1. 2-hydroxyhepta-2,4-diene-1,7-dioate isomerase (HHDDI)
   2-Hydroxyhepta-2-4-dienedioate <=> 2-Oxohept-3-ene-1,7-dioate  (cytosol)
   Genes: WP_025387855.1
2. 2-oxo-hept-3-ene-1,7-dioate hydratase (OHEDH), EC 4.2.1.-
   H2O + 2-Oxohept-3-ene-1,7-dioate => 2,4-Dihydroxyhept-2-enedioate  (cytosol)
   Genes: WP_025388331.1

ICIT transport
1. Isocitrate transport inout via proton symport (ICITt2)
   H+ [extracellular space] + Isocitrate [extracellular space] <=> H+ [cytosol] + Isocitrate [cytosol]
   Genes: WP_025387066.1

Amino acids and related molecules
1. Imidazolonepropionase (IZPN_1), EC 3.5.2, 3.5.2.7
   H2O + 4-Imidazolone-5-propanoate => N-Formimidoyl-L-glutamate  (cytosol)
   Genes: WP_025387745.1

Channel-type facilitator
1. Potassium transport out via proton antiport (Kt3r)
   Potassium [cytosol] + H+ [extracellular space] => H+ [cytosol] + Potassium [extracellular space]
   Genes: WP_006821679.1 or WP_025388175.1 or WP_025388176.1

Respiratory chain
1. LDH D1 (LDH_D1)
   D-Lactate + Menaquinone 6 => Pyruvate + Menaquinol 6  (cytosol)
   Genes: WP_051461253.1

Fructose and mannose metabolism
1. Mannose 1 phosphate guanylyltransferase (MAN1PT), EC 2.7.7.13
   GTP + H+ + D-Mannose 1-phosphate => GDP-D-mannose + Diphosphate  (cytosol)
   Genes: WP_035094442.1

Inositol phosphate metabolism
1. Myo Inositol 1 phosphate synthase (MI1PS), EC 5.5.1.4
   D-Glucose 6-phosphate => 1D-myo-Inositol 1-phosphate  (cytosol)
   Genes: WP_006822174.1

1 2 Propanediol Catabolism
1. Methylmalonate-semialdehyde dehydrogenase (propanol) (MMSAD2), EC 1.2.1.87
   CoA + NAD+ + Propanal <=> H+ + NADH + Propanoyl-CoA  (cytosol)
   Genes: WP_025387218.1

Inositol Metabolism
1. Methylmalonate-semialdehyde dehydrogenase (malonic semialdehyde) (MMSAD3), EC 1.2.1.27
   CoA + Malonate semialdehyde + NAD+ => Acetyl-CoA + CO2 + NADH  (cytosol)
   Genes: WP_025387218.1

Wood Ljungadhl Pathway
1. 5,10-methylenetetrahydrofolate reductase (Ferredoxin) Electron bifurcating (MTHFR5)
   H+ + 5,10-Methylenetetrahydrofolate + 2 NADH + Ferredoxin (oxidized form 4:2) <=> 5-Methyltetrahydrofolate + 2 NAD+ + Ferredoxin (reduced form 4:2)  (cytosol)

Nicotinate and nicotinamide metabolism
1. NAPRTase (NAPRT), EC 2.4.2.11
   H+ + Nicotinate + 5-Phospho-alpha-D-ribose 1-diphosphate => Nicotinate D-ribonucleotide + Diphosphate  (cytosol)
   Genes: WP_025388048.1

Biomass and maintenance functions
1. Nucleoside-triphosphatase (ATP) (NTP1), EC 3.6.4.9
   ATP + H2O => ADP + H+ + Phosphate  (cytosol)
   Genes: WP_006823690.1 or WP_025387973.1 or WP_025388212.1
2. ATP maintenance requirement (ATPM), EC 3.6.1.15, 3.6.1.3, 3.6.1.5
   ATP + H2O => ADP + H+ + Phosphate  (cytosol)
   Genes: none (spontaneous)

Aromatic Acid Breakdown
1. Phenylacetic acid transport via outer membrane porin (PACt1)
   Phenylacetic acid [extracellular space] <=> Phenylacetic acid [periplasm]

Gluconeogenesis
1. Pyruvate dehydrogenase (lipoamide) (PDHa), EC 1.2.4.1
   H+ + Pyruvate + Lipoamide => CO2 + S-Acetyldihydrolipoamide  (cytosol)
   Genes: WP_025387003.1
2. Pyruvate dehydrogenase (dihydrolipoamide) reversible (PDHbr), EC 2.3.1.12
   CoA + S-Acetyldihydrolipoamide <=> Acetyl-CoA + Dihydrolipoamide  (cytosol)

Phenylalanine metabolism
1. Phenylacetyl-CoA oxygenase/reductase (PHACOAOR)
   H2 + O2 + Phenylacetyl-CoA => 1,2-Dihydroxy-1,2-dihydrophenylacetyl-CoA  (cytosol)
   Genes: WP_006822194.1 and WP_025388304.1 and WP_025388305.1 and WP_025388306.1 and WP_025388307.1

Respiration
1. Polyphosphate kinase (PPK2r)
   ATP + Diphosphate => ADP + Inorganic triphosphate  (cytosol)
   Genes: WP_006823633.1
2. Polyphosphate kinase (PPKr)
   ATP + Phosphate => ADP + Diphosphate  (cytosol)
   Genes: WP_006823633.1

CoA Biosynthesis
1. 4'-Phosphopantothenate:L-cysteine ligase (PPNCL3), EC 6.3.2.5
   D-4'-Phosphopantothenate + ATP + L-Cysteine => N-((R)-4-Phosphopantothenoyl)-L-cysteine + AMP + H+ + Diphosphate  (cytosol)
   Genes: WP_025387579.1

Raffinose Metabolism
1. Raffinose hydrolyzing enzyme (RAFH), EC 3.2.1.26
   H2O + Raffinose => D-Fructose + Melibiose  (cytosol)
   Genes: WP_025387762.1 or WP_038574379.1

Nucleotides
1. Sulfate adenylyltransferase (SADT), EC 2.7.7.4
   ATP + H+ + Sulfate => Adenosine 5'-phosphosulfate + Diphosphate  (cytosol)
   Genes: WP_025388216.1 and WP_025388217.1

Cofactor Metabolism
1. SHCHCS
   Isochorismate + Succinic semialdehyde => 2-Succinyl-6-hydroxy-2,4-cyclohexadiene-1-carboxylate + Pyruvate  (cytosol)
   Genes: WP_025387062.1
2. SHCHF2
   Fe2+ + Sirohydrochlorin 2 => 2 H+ + Siroheme  (cytosol)
   Genes: WP_051461214.1

Glycogen and sucrose metabolism
1. Sucrose phosphate synthase (SPS), EC 2.4.1.14
   D-Fructose 6-phosphate + UDPglucose => H+ + Sucrose 6-phosphate + UDP  (cytosol)
   Genes: WP_025387392.1

Oxidoreduction of electron transfer metabolites
1. Succinyl-coA reductase (NADPH) (SSCOARy), EC 1.2.1.76
   H+ + NADPH + Succinyl-CoA <=> CoA + NADP+ + Succinic semialdehyde  (cytosol)
   Genes: WP_006821967.1

SUCC transport
1. Succinate transport via ABC system (SUCCabc)
   ATP [cytosol] + H2O [cytosol] + Succinate [extracellular space] => ADP [cytosol] + H+ [cytosol] + Phosphate [cytosol] + Succinate [cytosol]
   Genes: WP_006821510.1

Lipopolysaccharide biosynthesis
1. DTDP-4-dehydrorhamnose reductase (TDPDRRr), EC 1.1.1.133
   DTDP-L-rhamnose + NADP+ <=> DTDP-4-dehydro-6-deoxy-L-mannose + H+ + NADPH  (cytosol)
   Genes: WP_025386998.1

Cofactor and Prosthetic Group Metabolism
1. Hydrogen peroxide reductase (thioredoxin) (THIORDXi), EC 1.11.1.16
   Hydrogen peroxide + Reduced thioredoxin => 2 H2O + Oxidized thioredoxin  (cytosol)
   Genes: (WP_006822104.1 and WP_006822162.1) or (WP_006822104.1 and WP_006822279.1)

Thiamine metabolism
1. Thiaminase (TMN), EC 3.5.99.2
   H2O + Thiamin => 4-Amino-5-hydroxymethyl-2-methylpyrimidine + 4-Methyl-5-(2-hydroxyethyl)-thiazole + H+  (cytosol)
   Genes: WP_006823909.1

Tryptophan metabolism
1. Tryptophan transaminase (TRPTA), EC 2.6.1.27
   2-Oxoglutarate + L-Tryptophan <=> L-Glutamate + Indolepyruvate  (cytosol)
   Genes: WP_006821511.1 or WP_006821917.1 or WP_025387205.1